Peptidoglycan biosynthesis in an organism or community that the file does not name
Subsystem of bin16.mdl (vicru93/Community-scale-metabolic-modelling-in-AD), a genome-scale metabolic model of an organism or community that the file does not name. It holds 3 reactions.
The model file names no subsystems; reactions are grouped by the subsystem or pathway that their identifiers have in BiGG, VMH, KEGG or MetaCyc, so a group may be only a fragment of its pathway.

reaction | equation | compartment | EC | gene rule | PMID
rxn03901_c0: Undecaprenyl-diphosphate phosphohydrolase | H2O + Bactoprenyl diphosphate -> Phosphate + 2 H+ + Undecaprenylphosphate | cytosol | 3.6.1.27 | - | -
rxn03904_c0: UDP-N-acetylmuramoyl-L-alanyl-gamma-D-glutamyl-meso-2,6-diaminopimeloyl-D-alanyl-D-alanine:undecaprenyl-phosphate phospho-N-acetylmuramoyl-pentapeptide-transferase | Undecaprenylphosphate + UDP-N-acetylmuramoyl-L-alanyl-D-glutamyl-6-carboxy-L-lysyl-D-alanyl- D-alanine -> UMP + Undecaprenyl-diphospho-N-acetylmuramoyl-L-alanyl-D-glutamyl-meso-2-6-diaminopimeloyl-D-alanyl-D-alanine | cytosol | 2.7.8.13 | - | -
rxn03408_c0: UDP-N-acetyl-D-glucosamine:undecaprenyl-diphospho-N-acetylmuramoyl-L-alanyl-gamma-D-glutamyl-meso-2,6-diaminopimeloyl-D-alanyl-D-alanine 4-beta-N-acetylglucosaminlytransferase | Undecaprenyl-diphospho-N-acetylmuramoyl-L-alanyl-D-glutamyl-meso-2-6-diaminopimeloyl-D-alanyl-D-alanine + UDP-N-acetylglucosamine -> Undecaprenyl-diphospho-N-acetylmuramoyl--N-acetylglucosamine-L-ala-D-glu-meso-2-6-diaminopimeloyl-D-ala-D-ala + UDP | cytosol | 2.4.1.227 | - | -